One subsystem of Fischerella-sp-NIES-3754 (paromita98/RECONSTRUCTION-OF-GENOME-SCALE-METABOLIC-MODEL), a genome-scale metabolic model of an organism or community that the file does not name: 12 reactions and 3 genes.

reaction | equation | compartment | EC | gene rule | PMID
ATP:D-glucose 6-phosphotransferase | D-Glucose + ATP → H+ + ADP + D-glucose-6-phosphate | cytosol | 2.7.1.1, 2.7.1.2 | - | -
D-glucose-6-phosphate aldose-ketose-isomerase | D-glucose-6-phosphate ⇌ D-fructose-6-phosphate | cytosol | 5.3.1.9 | NZ_AP017305_1_88318_89850 | -
L-glutamine:D-fructose-6-phosphate isomerase (deaminating) | L-Glutamine + D-fructose-6-phosphate ⇌ L-Glutamate + D-Glucosamine phosphate | cytosol | 2.6.1.16, 5.3.1.19 | NZ_AP017305_1_1592113_1590215 | -
L-glutamine:D-fructose-6-phosphate isomerase (deaminating) | L-Glutamine + 6-O-phosphonato-beta-D-fructofuranose ⇌ L-Glutamate + D-Glucosamine phosphate | cytosol | 2.6.1.16, 5.3.1.19 | NZ_AP017305_1_1592113_1590215 | -
Acetyl-CoA:D-glucosamine-6-phosphate N-acetyltransferase | Acetyl-CoA + D-Glucosamine phosphate → H+ + CoA + N-Acetyl-D-glucosamine 6-phosphate | cytosol | 2.3.1.4 | - | -
N-Acetyl-D-glucosamine 1-phosphate 1,6-phosphomutase | N-Acetyl-D-glucosamine 6-phosphate ⇌ N-Acetyl-D-glucosamine1-phosphate | cytosol | 5.4.2.3, 2.7.5.2 | - | -
UTP:N-acetyl-alpha-D-glucosamine-1-phosphate uridylyltransferase | UTP + N-Acetyl-D-glucosamine1-phosphate ⇌ PPi + UDP-N-acetylglucosamine | cytosol | 2.7.7.23 | NZ_AP017305_1_2421940_2423268 | -
beta-D-Glucose 6-phosphate ketol-isomerase | beta-D-Glucose 6-phosphate ⇌ D-fructose-6-phosphate | cytosol | 5.3.1.9 | NZ_AP017305_1_88318_89850 | -
alpha-D-Glucose 6-phosphate ketol-isomerase | D-glucose-6-phosphate ⇌ beta-D-Glucose 6-phosphate | cytosol | 5.3.1.9 | NZ_AP017305_1_88318_89850 | -
ATP:beta-D-glucose 6-phosphotransferase | ATP + beta-D-Glucose → H+ + ADP + beta-D-Glucose 6-phosphate | cytosol | 2.7.1.1, 2.7.1.2 | - | -
ATP:alpha-D-glucose 6-phosphotransferase | ATP + ALPHA-D-GLUCOSE → H+ + ADP + 6-O-phosphonato-alpha-D-glucopyranose | cytosol | 2.7.1.1, 2.7.1.2 | - | -
alpha-D-Glucose 6-phosphate ketol-isomerase | 6-O-phosphonato-alpha-D-glucopyranose ⇌ 6-O-phosphonato-beta-D-fructofuranose | cytosol | 5.3.1.9 | NZ_AP017305_1_88318_89850 | -

Subsystem: UDP-N-acetyl-D-glucosamine biosynthesis II